Histidine metabolism in Thermoplasma volcanium (strain ATCC 51530 / DSM 4299 / JCM 9571 / NBRC 15438 / GSS1)
Subsystem of Path2Models BMID000000141411, a genome-scale metabolic model of Thermoplasma volcanium (strain ATCC 51530 / DSM 4299 / JCM 9571 / NBRC 15438 / GSS1). It holds 5 reactions and 5 genes.
The model assigns no subsystems; reactions are grouped by the KEGG pathway of their KEGG reaction, so a group may be only a fragment of its pathway. Arrows are two-way because the pipeline did not curate directions.

1. 4-imidazolone-5-propanoate amidohydrolase (MNXR55662_i), EC 3.5.2.7
   H(+) + H2O + 4-Imidazolone-5-propanoate <-> H(+) + N-formimidoyl-L-glutamate(1-)  (intracellular)
   Genes: hutI
   KEGG R02288

2. 4,5-Dihydro-4-oxo-5-imidazolepropanoate hydro-lyase (MNXR56038_i), EC 4.2.1.49
   H(+) + 4-Imidazolone-5-propanoate <-> H(+) + H2O + trans-urocanate  (intracellular)
   Genes: hutU
   KEGG R02914

3. L-histidine ammonia-lyase (urocanate-forming) (MNXR2963_i), EC 4.3.1.3
   NH4(+) + trans-urocanate <-> L-histidine zwitterion  (intracellular)
   Genes: hutH
   KEGG R01168

4. Imidazole acetaldehyde:NAD+ oxidoreductase (MNXR3098_i), EC 1.2.1.3
   2 H(+) + NADH(2-) + imidazole-4-acetate <-> imidazole-4-acetaldehyde + H2O + NAD(+)  (intracellular)
   Genes: amaB
   KEGG R04065

5. 5-Amino-2-oxopentanoate:2-oxoglutarate aminotransferase (MNXR31722_i), EC 2.6.1.9
   3-(imidazol-4-yl)-2-oxopropyl phosphate(2-) + L-glutamate <-> L-histidinol phosphate(1-) + 2-oxoglutarate  (intracellular)
   Genes: TVG_RS00400
   KEGG R03243